Biotin metabolism in Clostridioides difficile CIP 107932
Subsystem of AGORA2 Clostridioides difficile CIP 107932, a genome-scale metabolic model of Clostridioides difficile CIP 107932, version 2.01. It holds 4 reactions and 7 genes.

- Biotin amide + H2O <-> Biotin + Ammonium in the cytosol. Biotin-amide amidohydrolase, encoded by EAA_RS0210410 or EAA_RS0215930 or EAA_RS0201795 or WP_009892601.1.
- Holocarboxylase (biotin covalent bound to Lys residue of apoC) + ATP + Bicarbonate -> ADP + Carboxybiotin-carboxyl-carrier protein + H+ + phosphate in the cytosol. biotin-carboxyl-carrier-protein:carbon-dioxide ligase (ADP-forming), encoded by EAA_RS0209710 and EAA_RS0209705 and unknown genes.
- Biocytin + H2O -> Biotin + L-lysine in the cytosol. Biotinidase (Biotin) (EC 3.5.1.12), encoded by EAA_RS0215930 or EAA_RS0210410 or EAA_RS0201795 or WP_009892601.1.
- S-Adenosyl-L-methionine + Dethiobiotin + Sulfur -> Biotin + 5-Deoxyadenosine + H+ + L-methionine in the cytosol. Biotin synthase (EC 2.8.1.6), encoded by 499176.4.3586.peg.